Pathway: Pentose and glucuronate interconversions - Aureimonas sp. AU20
KEGG pathway aua00040
Organism: Aureimonas sp. AU20 (Prokaryotes > Bacteria > Alphaproteobacteria > Aureimonas)
Projected from a reference pathway through KEGG orthologs, so not all of it need apply to this organism.
Class: Metabolism > Carbohydrate metabolism

## Glucuronate degradation, glucuronate => pyruvate + glyceraldehyde-3P (module M00061, complete in this genome)
Step 1: D-Glucuronate <=> D-Fructuronate (R01482, EC 5.3.1.12). Catalysed by glucuronate isomerase: M673_17585.
Step 2: D-Fructuronate <=> D-Mannonate. D-Mannonate + NAD+ <=> D-Fructuronate + NADH + H+ (R02454, EC 1.1.1.57). Catalysed by fructuronate reductase: M673_17610, M673_22245.
Step 3: D-Mannonate <=> 2-Dehydro-3-deoxy-D-gluconate. D-Mannonate <=> 2-Dehydro-3-deoxy-D-gluconate + H2O (R05606, EC 4.2.1.8). Catalysed by mannonate dehydratase: M673_17575, M673_22370; mannonate dehydratase: M673_22720.
Step 4: 2-Dehydro-3-deoxy-D-gluconate <=> 2-Dehydro-3-deoxy-6-phospho-D-gluconate. ATP + 2-Dehydro-3-deoxy-D-gluconate <=> ADP + 2-Dehydro-3-deoxy-6-phospho-D-gluconate (R01541, EC 2.7.1.45). Catalysed by 2-dehydro-3-deoxygluconokinase: M673_14805.
Step 5: 2-Dehydro-3-deoxy-6-phospho-D-gluconate <=> Pyruvate + D-Glyceraldehyde 3-phosphate. 2-Dehydro-3-deoxy-6-phospho-D-gluconate <=> D-Glyceraldehyde 3-phosphate + Pyruvate (R05605, EC 4.1.2.14). Catalysed by 2-dehydro-3-deoxyphosphogluconate aldolase / (4S)-4-hydroxy-2-oxoglutarate aldolase: M673_07305.

## Further reactions
- UDP-glucose <=> UDP-glucuronate. UDP-glucose + H2O + 2 NAD+ <=> UDP-glucuronate + 2 NADH + 2 H+ (R00286, EC 1.1.1.22). Catalysed by UDPglucose 6-dehydrogenase: M673_00695, M673_05820, M673_17405.
- Xylitol <=> D-Xylulose. Xylitol + NAD+ <=> D-Xylulose + NADH + H+ (R01896, EC 1.1.1.14, 1.1.1.9). Catalysed by L-iditol 2-dehydrogenase: M673_06810; D-xylulose reductase: M673_09200.
- D-Xylulose <=> D-Xylulose 5-phosphate. ATP + D-Xylulose <=> ADP + D-Xylulose 5-phosphate (R01639, EC 2.7.1.17). Catalysed by xylulokinase: M673_13210.
- D-Glucose 1-phosphate => UDP-glucose. UTP + D-Glucose 1-phosphate <=> Diphosphate + UDP-glucose (R00289, EC 2.7.7.9). Catalysed by UTP--glucose-1-phosphate uridylyltransferase: M673_07750.
- D-Galacturonate <=> D-Tagaturonate (R01983, EC 5.3.1.12). Catalysed by glucuronate isomerase: M673_17585.
- 3-Dehydro-L-gulonate => 3-Dehydro-L-gulonate 6-phosphate. 3-Dehydro-L-gulonate + ATP <=> 3-Dehydro-L-gulonate 6-phosphate + ADP (R07127, EC 2.7.1.53). Catalysed by L-xylulokinase: M673_13410.
- L-Xylulose <=> L-Xylulose 5-phosphate. ATP + L-Xylulose <=> ADP + L-Xylulose 5-phosphate (R01901, EC 2.7.1.53). Catalysed by L-xylulokinase: M673_13410.
- L-Xylulose <=> L-Lyxose (R01906, EC 5.3.1.-). Catalysed by L-rhamnose isomerase / sugar isomerase: M673_09230.
- D-Xylose => D-Xylonolactone. D-Xylose + NAD+ <=> D-Xylonolactone + NADH + H+ (R01429, EC 1.1.1.175). Catalysed by D-xylose 1-dehydrogenase: M673_00915, M673_13975, M673_22090.
- D-Xylonate <=> 2-Dehydro-3-deoxy-D-xylonate. D-Xylonate <=> 2-Dehydro-3-deoxy-D-xylonate + H2O (R02429, EC 4.2.1.82). Catalysed by xylonate dehydratase: M673_09275.
- 2,5-Dioxopentanoate => 2-Oxoglutarate. 2,5-Dioxopentanoate + NADP+ + H2O <=> 2-Oxoglutarate + NADPH + H+ (R00264, EC 1.2.1.26). Catalysed by 2,5-dioxopentanoate dehydrogenase: M673_16975.
- D-Xylose <=> D-Xylulose (R01432, EC 5.3.1.5). Catalysed by xylose isomerase: M673_17345, M673_20785.
- D-Ribulose 5-phosphate <=> D-Xylulose 5-phosphate (R01529, EC 5.1.3.1). Catalysed by ribulose-phosphate 3-epimerase: M673_17260, M673_22380.
- D-Ribulose <=> D-Ribulose 5-phosphate. ATP + D-Ribulose <=> ADP + D-Ribulose 5-phosphate (R01526, EC 2.7.1.47). Catalysed by D-ribulokinase: M673_19835.
- D-Ribulose 1-phosphate <=> Glycerone phosphate + Glycolaldehyde (R12696, EC 4.1.2.17). Catalysed by L-fuculose-phosphate aldolase: M673_21350.
- Ribitol <=> D-Ribulose. Ribitol + NAD+ <=> D-Ribulose + NADH + H+ (R01895, EC 1.1.1.56). Catalysed by ribitol 2-dehydrogenase: M673_19840.

## Modules complete in this genome
- Glucuronate degradation, glucuronate => pyruvate + glyceraldehyde-3P (M00061)
